One subsystem of output_orthofinder_from_UTI89 (PaulineGHG/aucomana), a genome-scale metabolic model of an organism or community that the file does not name: 5 reactions and 7 genes.

reaction | equation | compartment | EC | gene rule | PMID
UDP-sugar hydrolase (5'-nucleotidase) | AMP + H2O -> adenosine + phosphate | cytosol | - | ECIAI1_0483 | -
adenosine deaminase | adenosine + H+ + H2O -> inosine + ammonium | cytosol | - | ECIAI1_1674 | -
purine nucleoside phosphorylase | inosine + phosphate <-> hypoxanthine + α-D-ribose-1-phosphate | cytosol | - | ECIAI1_4607 | -
xanthine dehydrogenase iron-sulfur binding subunit | hypoxanthine + NAD+ + H2O -> xanthine + NADH + H+ | cytosol | - | (ECIAI1_2986) or (ECIAI1_2987) or (ECIAI1_2995) or (ECIAI1_2988) | -
xanthine dehydrogenase iron-sulfur binding subunit | xanthine + H2O + NAD+ <-> urate + NADH + H+ | cytosol | - | (ECIAI1_2986) or (ECIAI1_2987) or (ECIAI1_2995) or (ECIAI1_2988) | -

Subsystem: adenosine nucleotides degradation II